universe_archaea (cdanielmachado/carveme): Other Amino Acid Metabolism
Organism: an organism or community that the file does not name
6 reactions.
The model file names no subsystems; reactions are grouped by the subsystem or pathway that their identifiers have in BiGG, VMH, KEGG or MetaCyc, so a group may be only a fragment of its pathway.

1. 4 acetamidobutyrate deacetylase, EC 3.5.1.63
   4 Acetamidobutanoate + H2O => 4-Aminobutanoate + Acetate  (cytosol)

2. Amidase, EC 3.5.1.4
   Acetamide + H2O => Acetate + Ammonium  (cytosol)

3. Choline dehydrogenase, EC 1.1.1.1
   Choline + NAD+ => Betaine aldehyde + H+ + NADH  (cytosol)

4. D amino acid oxidase, EC 1.4.3.19, 1.4.3.3
   D-Alanine + H2O + O2 => Hydrogen peroxide + Ammonium + Pyruvate  (cytosol)

5. G glutamyltransferase, EC 2.3.2.2
   L-Alanine + Reduced glutathione => Cys Gly + 5 L Glutamyl L alanine  (cytosol)

6. NH4OH dissociation
   H+ + Ammonium hydroxide <=> H2O + Ammonium  (cytosol)